Glutamate metabolism in Escherichia coli KTE81
Subsystem of AGORA2 Escherichia coli KTE81, a genome-scale metabolic model of Escherichia coli KTE81, version 2.01. It holds 12 reactions and 20 genes.

1. D-Glutamate hydro-lyase (cyclizing)
   D-Glutamate <=> 5-Oxo-D-proline + H2O  (cytosol)
   Genes: A1UY_RS06285

2. glutamate racemase, EC 5.1.1.3
   D-Glutamate <=> L-glutamate  (cytosol)
   Genes: 1182688.3.201.peg
   MetaNetX MNXR31606

3. 4-aminobutyrate transaminase, EC 2.6.1.19
   4-Aminobutanoate + 2-Oxoglutarate <=> L-glutamate + Succinic semialdehyde  (cytosol)
   Genes: A1UY_RS12460 or A1UY_RS06085
   MetaNetX MNXR30569

4. L-Alanine Transaminase, EC 2.6.1.2
   2-Oxoglutarate + L-alanine <=> L-glutamate + Pyruvate  (cytosol)
   Genes: 1182688.3.2961.peg
   Rhea 19456; KEGG R00258; MetaNetX MNXR95698

5. ATP:L-glutamate 1-phosphotransferase
   ATP + L-glutamate + H+ <=> ADP + L-Glutamyl 1-phosphate  (cytosol)
   Genes: WP_000111269.1 or A1UY_RS04785

6. Glutamine Synthetase, EC 6.3.1.2
   ATP + L-glutamate + Ammonium => ADP + L-glutamine + H+ + phosphate  (cytosol)
   Genes: 1182688.3.99_18.peg
   Rhea 16172; KEGG R00253; MetaNetX MNXR100024

7. glutaminase, EC 1.4.1.13, 1.4.7.1, 3.5.1.2, 3.5.1.38, 4.3.3.6, 6.3.4.2, 6.3.5.2, 6.3.5.4, 6.3.5.5
   L-glutamine + H2O => L-glutamate + Ammonium  (cytosol)
   Genes: 1182688.3.1169.peg or 1182688.3.2149.peg
   Rhea 15892; KEGG R00256; MetaNetX MNXR100030

8. Glutamate Decarboxylase, EC 4.1.1.15
   L-glutamate + H+ => 4-Aminobutanoate + CO2  (cytosol)
   Genes: (A1UY_RS11680 or A1UY_RS01945) or (WP_001300904.1 or WP_000978651.1)
   Rhea 17788; KEGG R00261; MetaNetX MNXR95942

9. L-Glutamate:NADP+ oxidoreductase (transaminating), EC 1.4.1.13
   2 L-glutamate + NADP+ <=> 2-Oxoglutarate + L-glutamine + H+ + NADPH  (cytosol)
   Genes: (A1UY_RS06225 or A1UY_RS03400) and A1UY_RS03405
   MetaNetX MNXR31609

10. glutamate synthase (NADH2), EC 1.4.1.13
   2-Oxoglutarate + L-glutamine + H+ + NADH => 2 L-glutamate + NAD+  (cytosol)
   Genes: 1182688.3.3873_1.peg or 1182688.3.3874_2.peg
   MetaNetX MNXR31608

11. 1-pyrroline-5-carboxylate dehydrogenase, EC 1.5.1.12
   1-Pyrroline-5-carboxylate + 2 H2O + NAD+ => L-glutamate + H+ + NADH  (cytosol)
   Genes: A1UY_RS13745
   MetaNetX MNXR69619

12. 1-pyrroline-5-carboxylate dehydrogenase, EC 1.5.1.12
   L-Glutamate 5-semialdehyde + H2O + NAD+ => L-glutamate + 2 H+ + NADH  (cytosol)
   Genes: A1UY_RS13745
   MetaNetX MNXR32297